Inositol phosphate metabolism in Fusobacterium animalis
Subsystem of 76859.52 (emmamglass/PATHGENN), a genome-scale metabolic model of Fusobacterium animalis. It holds 3 reactions and 3 genes.
The model file names no subsystems; reactions are grouped by the subsystem or pathway that their identifiers have in BiGG, VMH, KEGG or MetaCyc, so a group may be only a fragment of its pathway.
Identifiers like fnc:HMPREF0946_01352 are KEGG genes, often of other species, which seem to stand in for this genome's matching genes.

1. 5-Deoxy-Glucuranate Isomerase (rxn12146_c), EC 5.3.1.-
   5-Deoxy glucuronic acid <-> DKH  (cytosol)
   Genes: fnc:HMPREF0946_01352

2. D-Chiro-Inositol:Nad+ Oxidoreductase (rxn16798_c), EC 1.1.1.18, 1.1.1.369
   (+)-chiro-inositol + NAD <-> (2R,3R,4S,5S,6R)-2,3,4,5,6-pentahydroxycyclohexanone + NADH + H+  (cytosol)
   Genes: psyh:D0S48_10475

3. 2,4,6/3,5-pentahydroxycyclohexanone 2-isomerase (rxn16799_c), EC 5.3.99.-, 5.3.99.11
   (2R,3R,4S,5S,6R)-2,3,4,5,6-pentahydroxycyclohexanone <-> 2-Inosose  (cytosol)
   Genes: bst:GYO_4375